2702.166 (emmamglass/bacterialvaginosis_interactions): Cysteine and methionine metabolism
Organism: Gardnerella vaginalis
15 reactions and 18 genes.
The model file names no subsystems; reactions are grouped by the subsystem or pathway that their identifiers have in BiGG, VMH, KEGG or MetaCyc, so a group may be only a fragment of its pathway.
The model names genes by KEGG entries, such as gvh:HMPREF9231_1204. These are probably homologs, not this organism's own genes.

reaction | equation | compartment | EC | gene rule | PMID
rxn30734_c: 5'-methylthioadenosine nucleosidase | 5-Methylthioadenosine + H2O <=> 5-Methylthio-D-ribose + Adenine | cytosol | 3.2.2.16, 3.2.2.9 | gvh:HMPREF9231_1204 or gvg:HMPREF0421_20379 | -
rxn00143_c: S-Adenosyl-L-homocysteine homocysteinylribohydrolase | H2O + S-Adenosyl-homocysteine <=> S-Ribosylhomocysteine + Adenine | cytosol | 3.2.2.9 | gvh:HMPREF9231_1204 or gvg:HMPREF0421_20379 | -
rxn14169_c: S-(5-deoxy-D-ribos-5-yl)-L-homocysteine homocysteine-lyase[(4S)-4,5-dihydroxypentan-2,3-dione-forming] | S-Ribosylhomocysteine => N-(3-Oxododecanoyl)homoserine lactone + Homocysteine | cytosol | 4.4.1.21 | gvg:HMPREF0421_20913 | -
rxn35345_c: 5-Methyltetrahydrofolate:L-homocysteine S-methyltransferase | Homocysteine + 5-Methyltetrahydrofolate <=> L-Methionine + Tetrahydrofolate | cytosol | 2.1.1.13 | daa:AKL17_2636 | -
rxn28979_c: Methionine Adenosyltransferase | H2O + ATP + L-Methionine => Phosphate + PPi + S-Adenosyl-L-methionine + H+ | cytosol | 2.5.1.6 | gvh:HMPREF9231_0802 | -
rxn35283_c: DNA (cytosine-5-)-methyltransferase | S-Adenosyl-L-methionine + DNA cytosine <=> S-Adenosyl-homocysteine + DNA 5-methylcytosine + H+ | cytosol | 2.1.1.37 | gvh:HMPREF9231_1365 or plh:VT85_23895 or gva:HMPREF0424_0082 | -
rxn33400_c: ADENOSYLHOMOCYSTEINASE-RXN | H2O + S-Adenosyl-homocysteine <=> Homocysteine + Adenosine | cytosol | 3.3.1.1 | gvh:HMPREF9231_1173 | -
rxn35284_c: 5-Methyltetrahydropteroyltriglutamate---Homocysteine S-Methyltransferase | Homocysteine + 5-Methyltetrahydropteroyltri-L-glutamate => L-Methionine + Tetrahydropteroyltri-L-glutamate | cytosol | 2.1.1.14 | gvh:HMPREF9231_0819 | -
rxn02228_c: 3-Mercaptolactate:NAD+ oxidoreductase | 3-Mercaptolactate + NAD <=> Mercaptopyruvate + NADH + H+ | cytosol | 1.1.1.27 | gva:HMPREF0424_0663 or gvg:HMPREF0421_20527 | -
rxn34671_c: CGT | L-Glutamate + Mercaptopyruvate <=> 2-Oxoglutarate + L-Cysteine | cytosol | 2.6.1.1, 2.6.1.3 | gvg:HMPREF0421_20325 | -
rxn33740_c: L-Cysteate:2-oxoglutarate aminotransferase | L-Cysteate + 2-Oxoglutarate <=> 3-Sulfopyruvate + L-Glutamate | cytosol | 2.6.1.1 | gvg:HMPREF0421_20325 | -
rxn33295_c: 3-Sulfino-L-Alanine:2-Oxoglutarate Aminotransferase | 3-Sulfinoalanine + 2-Oxoglutarate <=> 3-Sulfinopyruvate + L-Glutamate | cytosol | 2.6.1.1 | gvg:HMPREF0421_20325 | -
rxn27109_c: Serine Acetyltransferase | Acetyl-CoA + L-Serine <=> CoA + O-Acetyl-L-serine | cytosol | 2.3.1.30 | mpl:Mpal_1220 or gvg:HMPREF0421_21032 | -
rxn32343_c: Cysteine Synthase | H2S + O-Acetyl-L-serine => Acetate + L-Cysteine | cytosol | 2.5.1.47, 2.5.1.65 | pfla:Pflav_073950 or gvg:HMPREF0421_21031 | -
rxn00426_c: L-Serine hydro-lyase (deaminating) | L-Serine <=> Dehydroalanine + H2O | cytosol | 4.3.1.17 | gvg:HMPREF0421_20456 | -